871324.0 (lanl/friendlyNets): Fatty acid biosynthesis
Organism: Bacteroides stercorirosoris
36 reactions and 25 genes.
The model file names no subsystems; reactions are grouped by the subsystem or pathway that their identifiers have in BiGG, VMH, KEGG or MetaCyc, so a group may be only a fragment of its pathway.

1. (3R)-3-Hydroxybutanoyl-[acyl-carrier-protein] hydro-lyase, EC 2.3.1.85, 2.3.1.86, 4.2.1.58
   (R)-3-Hydroxyoctanoyl-[acyl-carrier protein] <-> (2E)-Octenoyl-[acp] + H2O  (cytosol)
   Genes: WP_025832322.1

2. Octanoyl-[acyl-carrier protein]:malonyl-CoA C-acyltransferase(decarboxylating, oxoacyl- and enoyl-reducing), EC 1.3.1.9, 2.3.1.86
   NADH + H+ + (2E)-Octenoyl-[acp] -> NAD + Octanoyl-ACP  (cytosol)
   Genes: WP_025830876.1

3. fatty-acyl-ACP hydrolase, EC 3.1.2.-, 3.1.2.14
   Octanoyl-ACP + H2O -> octanoate + H+ + ACP  (cytosol)
   Genes: WP_117988404.1

4. [Acyl-carrier-protein] acetyltransferase
   hexadecanoyl-acp + CoA + H+ <-> Palmitoyl-CoA + ACP  (cytosol)
   Genes: WP_025831364.1

5. Malonyl-CoA:[acyl-carrier-protein] S-malonyltransferase, EC 2.3.1.39, 2.3.1.85, 2.3.1.86
   Malonyl-CoA + H+ + ACP <-> CoA + Malonyl-acyl-carrierprotein-  (cytosol)
   Genes: WP_117986762.1 or WP_117988831.1 or WP_025835181.1 or WP_025831812.1 or WP_025831364.1

6. butyryl-[acyl-carrier protein]:malonyl-[acyl-carrier-protein] C-acyltransferase (decarboxylating), EC 2.3.1.179, 2.3.1.180, 2.3.1.41
   Butyryl-ACP + Malonyl-acyl-carrierprotein- -> 3-Oxohexanoyl-[acp] + CO2 + ACP  (cytosol)
   Genes: WP_117986768.1 or WP_117986763.1 or WP_025835179.1 or WP_117986761.1

7. (3R)-3-Hydroxyhexanoyl-[acyl-carrier-protein]:NADP+ oxidoreductase, EC 1.1.1.100, 2.3.1.85, 2.3.1.86
   D-3-Hydroxyhexanoyl-[acp] + NADP <-> NADPH + 3-Oxohexanoyl-[acp]  (cytosol)
   Genes: WP_259322267.1 or WP_117988470.1 or WP_117987277.1

8. acetyl-CoA:[acyl-carrier-protein] S-acetyltransferase, EC 2.3.1.179, 2.3.1.180, 2.3.1.38
   Acetyl-CoA + ACP <-> CoA + Acetyl-ACP  (cytosol)
   Genes: WP_117986762.1 or WP_117988831.1 or WP_025835181.1 or WP_025831812.1

9. Acyl-[acyl-carrier-protein]:malonyl-[acyl-carrier-protein] C-acyltransferase (decarboxylating), EC 2.3.1.179, 2.3.1.180, 2.3.1.41
   Acetyl-ACP + Malonyl-acyl-carrierprotein- -> CO2 + Acetoacetyl-ACP + ACP  (cytosol)
   Genes: WP_117986768.1 or WP_117986763.1 or WP_025835179.1 or WP_117986761.1

10. (3R)-3-Hydroxybutanoyl-[acyl-carrier protein]:NADP+ oxidoreductase, EC 1.1.1.100, 2.3.1.85, 2.3.1.86
   NADP + (R)-3-Hydroxybutanoyl-[acyl-carrier protein] <-> NADPH + Acetoacetyl-ACP  (cytosol)
   Genes: WP_259322267.1 or WP_117988470.1 or WP_117987277.1

11. hexanoyl-[acyl-carrier protein]:malonyl-[acyl-carrier-protein] C-acyltransferase (decarboxylating), EC 2.3.1.179, 2.3.1.180, 2.3.1.41
   Hexanoyl-ACP + H+ + Malonyl-acyl-carrierprotein- -> 3-oxooctanoyl-acp + CO2 + ACP  (cytosol)
   Genes: WP_117986768.1 or WP_117986763.1 or WP_025835179.1 or WP_117986761.1

12. (3R)-3-Hydroxyoctanoyl-[acyl-carrier-protein]:NADP+ oxidoreductase, EC 1.1.1.100, 2.3.1.85, 2.3.1.86
   NADP + (R)-3-Hydroxyoctanoyl-[acyl-carrier protein] <-> NADPH + H+ + 3-oxooctanoyl-acp  (cytosol)
   Genes: WP_259322267.1 or WP_117988470.1 or WP_117987277.1

13. FabH, EC 2.3.1.180
   Acetyl-CoA + Malonyl-acyl-carrierprotein- -> Acetoacetyl-ACP + CoA + CO2  (cytosol)
   Genes: WP_117987910.1 or WP_025832945.1

14. Decanoyl-[acyl-carrier protein]:malonyl-[acyl-carrier-protein] C-acyltransferase (decarboxylating), EC 2.3.1.179, 2.3.1.180, 2.3.1.41
   Decanoyl-ACP + Malonyl-acyl-carrierprotein- -> 3-oxododecanoyl-acp + CO2 + ACP  (cytosol)
   Genes: WP_117986768.1 or WP_117986763.1 or WP_025835179.1 or WP_117986761.1

15. (3R)-3-Hydroxydodecanoyl-[acyl-carrier-protein]:NADP+ oxidoreductase, EC 1.1.1.100, 2.3.1.85, 2.3.1.86
   D-3-Hydroxydodecanoyl-[acp] + NADP <-> NADPH + 3-oxododecanoyl-acp  (cytosol)
   Genes: WP_259322267.1 or WP_117988470.1 or WP_117987277.1

16. dodecanoyl-[acyl-carrier-protein]:malonyl-[acyl-carrier-protein] C-acyltransferase (decarboxylating), EC 2.3.1.179, 2.3.1.180, 2.3.1.41
   Dodecanoyl-ACP + Malonyl-acyl-carrierprotein- -> 3-oxotetradecanoyl-acp + CO2 + ACP  (cytosol)
   Genes: WP_117986768.1 or WP_117986763.1 or WP_025835179.1 or WP_117986761.1

17. (3R)-3-Hydroxytetradecanoyl-[acyl-carrier-protein]:NADP+ oxidoreductase, EC 1.1.1.100, 2.3.1.85, 2.3.1.86
   HMA + NADP <-> NADPH + 3-oxotetradecanoyl-acp  (cytosol)
   Genes: WP_259322267.1 or WP_117988470.1 or WP_117987277.1

18. Tetradecanoyl-[acyl-carrier protein]:malonyl-[acyl-carrier-protein] C-acyltransferase (decarboxylating), EC 2.3.1.179, 2.3.1.180, 2.3.1.41
   Myristoyl-ACP + Malonyl-acyl-carrierprotein- -> CO2 + 3-oxohexadecanoyl-acp + ACP  (cytosol)
   Genes: WP_117986768.1 or WP_117986763.1 or WP_025835179.1 or WP_117986761.1

19. (3R)-3-Hydroxypalmitoyl-[acyl-carrier-protein]:NADP+ oxidoreductase, EC 1.1.1.100, 2.3.1.85, 2.3.1.86
   R-3-hydroxypalmitoyl-acyl-carrierprotein- + NADP <-> 3-oxohexadecanoyl-acp + NADPH  (cytosol)
   Genes: WP_259322267.1 or WP_117988470.1 or WP_117987277.1

20. Octanoyl-[acyl-carrier protein]:malonyl-[acyl-carrier-protein] C-acyltransferase (decarboxylating), EC 2.3.1.179, 2.3.1.180, 2.3.1.41
   Octanoyl-ACP + Malonyl-acyl-carrierprotein- -> CO2 + 3-oxodecanoyl-acp + ACP  (cytosol)
   Genes: WP_117986768.1 or WP_117986763.1 or WP_025835179.1 or WP_117986761.1

21. (3R)-3-Hydroxydecanoyl-[acyl-carrier-protein]:NADP+ oxidoreductase, EC 1.1.1.100, 2.3.1.85, 2.3.1.86
   (R)-3-Hydroxydecanoyl-[acyl-carrier protein] + NADP <-> 3-oxodecanoyl-acp + NADPH + H+  (cytosol)
   Genes: WP_259322267.1 or WP_117988470.1 or WP_117987277.1

22. (3R)-3-Hydroxybutanoyl-[acyl-carrier-protein] hydro-lyase, EC 4.2.1.58
   (R)-3-Hydroxybutanoyl-[acyl-carrier protein] <-> But-2-enoyl-[acyl-carrier protein] + H2O  (cytosol)
   Genes: WP_025832322.1

23. Butyryl-[acyl-carrier protein]:malonyl-CoA C-acyltransferase(decarboxylating, oxoacyl- and enoyl-reducing), EC 1.3.1.9, 2.3.1.86
   NADH + 2 H+ + But-2-enoyl-[acyl-carrier protein] -> NAD + Butyryl-ACP  (cytosol)
   Genes: WP_025830876.1

24. Decanoyl-[acyl-carrier protein]:malonyl-CoA C-acyltransferase(decarboxylating, oxoacyl- and enoyl-reducing), EC 1.3.1.9, 2.3.1.86
   (2E)-Decenoyl-[acp] + NADH + 2 H+ -> NAD + Decanoyl-ACP  (cytosol)
   Genes: WP_025830876.1

25. fatty-acyl-ACP hydrolase, EC 3.1.2.-, 3.1.2.14
   H2O + Decanoyl-ACP -> Decanoate + H+ + ACP  (cytosol)
   Genes: WP_117988404.1

26. (3R)-3-Hydroxybutanoyl-[acyl-carrier-protein] hydro-lyase, EC 2.3.1.85, 2.3.1.86, 4.2.1.58
   D-3-Hydroxyhexanoyl-[acp] <-> (2E)-Hexenoyl-[acp] + H2O  (cytosol)
   Genes: WP_025832322.1

27. Hexanoyl-[acyl-carrier protein]:malonyl-CoA C-acyltransferase(decarboxylating, oxoacyl- and enoyl-reducing), EC 1.3.1.9, 2.3.1.86
   NADH + H+ + (2E)-Hexenoyl-[acp] -> NAD + Hexanoyl-ACP  (cytosol)
   Genes: WP_025830876.1

28. (3R)-3-Hydroxybutanoyl-[acyl-carrier-protein] hydro-lyase, EC 2.3.1.85, 2.3.1.86, 4.2.1.58
   D-3-Hydroxydodecanoyl-[acp] <-> H2O + (2E)-Dodecenoyl-[acp]  (cytosol)
   Genes: WP_025832322.1

29. Dodecanoyl-[acyl-carrier protein]:malonyl-CoA C-acyltransferase(decarboxylating, oxoacyl- and enoyl-reducing), EC 1.3.1.9, 2.3.1.86
   (2E)-Dodecenoyl-[acp] + NADH + 2 H+ -> Dodecanoyl-ACP + NAD  (cytosol)
   Genes: WP_025830876.1

30. Dodecanoyl-[acyl-carrier-protein] hydrolase, EC 3.1.2.14, 3.1.2.21
   H2O + Dodecanoyl-ACP -> ddca + H+ + ACP  (cytosol)
   Genes: WP_117988404.1

31. Acetyl-CoA:carbon-dioxide ligase (ADP-forming), EC 6.4.1.2
   ATP + Acetyl-CoA + H2CO3 -> ADP + Phosphate + H+ + Malonyl-CoA  (cytosol)
   Genes: WP_044534374.1 or WP_117987735.1

32. Tetradecanoyl-[acyl-carrier protein]:malonyl-CoA C-acyltransferase(decarboxylating, oxoacyl- and enoyl-reducing), EC 1.3.1.9, 2.3.1.86
   (2E)-Tetradecenoyl-[acp] + NADH + 2 H+ -> NAD + Myristoyl-ACP  (cytosol)
   Genes: WP_025830876.1

33. (3R)-3-Hydroxypalmitoyl-[acyl-carrier-protein] hydro-lyase, EC 2.3.1.85, 2.3.1.86, 4.2.1.61
   R-3-hydroxypalmitoyl-acyl-carrierprotein- <-> H2O + (2E)-Hexadecenoyl-[acp]  (cytosol)
   Genes: WP_025832322.1

34. Hexadecanoyl-[acyl-carrier protein]:malonyl-CoA C-acyltransferase(decarboxylating, oxoacyl- and enoyl-reducing), EC 1.3.1.9, 2.3.1.86
   (2E)-Hexadecenoyl-[acp] + NADH + H+ -> NAD + hexadecanoyl-acp  (cytosol)
   Genes: WP_025830876.1

35. Oleoyl-[acyl-carrier-protein] hydrolase, EC 2.3.1.85, 3.1.2.14
   H2O + hexadecanoyl-acp -> Palmitate + ACP  (cytosol)
   Genes: WP_117988404.1

36. Palmitate:CoA ligase (AMP-forming), EC 6.2.1.3
   ATP + CoA + Palmitate -> PPi + AMP + H+ + Palmitoyl-CoA  (cytosol)
   Genes: WP_117987439.1 or WP_259322273.1 or WP_117987146.1 or WP_117987081.1 or WP_073312355.1 or WP_025834250.1